A KEGG organism pathway
Organism: Arthrobacter sp. 24S4-2 (Prokaryotes > Bacteria > Actinomycetota > Arthrobacter)
Derived from the reference map by orthology, which does not show that the pathway is active here.
Only part of this genome's gene assignments is listed here. (part 2 of 2)

[Further reactions]
* L-Glutamate <=> 2-Oxoglutarate. L-Glutamate + NAD+ + H2O <=> 2-Oxoglutarate + Ammonia + NADH + H+ (R00243, EC 1.4.1.2). Catalysed by glutamate dehydrogenase: FCN77_09955.
* 2-Oxoglutarate <=> Succinyl-CoA. 2-Oxoglutarate + CoA + NAD+ <=> Succinyl-CoA + CO2 + NADH + H+ (R08549, EC 1.2.1.105). Catalysed by dihydrolipoyl dehydrogenase: lpdA.
* L-Glutamate <=> 4-Aminobutanoate. L-Glutamate <=> 4-Aminobutanoate + CO2 (R00261, EC 4.1.1.15). Catalysed by glutamate decarboxylase: FCN77_00980.
* 4-Aminobutanoate <=> Succinate semialdehyde. 4-Aminobutanoate + 2-Oxoglutarate <=> Succinate semialdehyde + L-Glutamate (R01648, EC 2.6.1.19). Catalysed by 4-aminobutyrate aminotransferase / (S)-3-amino-2-methylpropionate transaminase / 5-aminovalerate transaminase: gabT.
* 5-Aminolevulinate <=> Porphobilinogen. 2 5-Aminolevulinate <=> Porphobilinogen + 2 H2O (R00036, EC 4.2.1.24). Catalysed by porphobilinogen synthase: hemB (FCN77_17795).
* Porphobilinogen <=> Hydroxymethylbilane. 4 Porphobilinogen + H2O <=> Hydroxymethylbilane + 4 Ammonia (R00084, EC 2.5.1.61). Catalysed by hydroxymethylbilane synthase: hemC (FCN77_17805).
* Uroporphyrinogen III <=> Precorrin 2. 2 S-Adenosyl-L-methionine + Uroporphyrinogen III <=> 2 S-Adenosyl-L-homocysteine + Precorrin 2 (R03194, EC 2.1.1.107). Catalysed by uroporphyrin-III C-methyltransferase / precorrin-2 dehydrogenase / sirohydrochlorin ferrochelatase: cobA (FCN77_19665); uroporphyrin-III C-methyltransferase: cobA (FCN77_07260).
* Precorrin 2 <=> Sirohydrochlorin. Precorrin 2 + NAD+ <=> Sirohydrochlorin + NADH + H+ (R03947, EC 1.3.1.76). Catalysed by uroporphyrin-III C-methyltransferase / precorrin-2 dehydrogenase / sirohydrochlorin ferrochelatase: cobA.
* Isocitrate <=> Glyoxylate. Isocitrate <=> Succinate + Glyoxylate (R00479, EC 4.1.3.1). Catalysed by isocitrate/methylisocitrate lyase: aceA (FCN77_03345).
* Hydrogen sulfide + O-Acetyl-L-serine <=> Acetate + L-Cysteine. O-Acetyl-L-serine + Hydrogen sulfide <=> L-Cysteine + Acetate (R00897, EC 2.5.1.47). Catalysed by cysteine synthase: cysK (FCN77_16075).
* L-Serine <=> 5,10-Methylenetetrahydromethanopterin. L-Serine + 5,6,7,8-Tetrahydromethanopterin <=> 5,10-Methylenetetrahydromethanopterin + Glycine + H2O (R09099, EC 2.1.2.1). Catalysed by glycine hydroxymethyltransferase: FCN77_22565.
* 2-Phospho-D-glycerate <=> 3-Phospho-D-glycerate (R01518, EC 5.4.2.11). Catalysed by 2,3-bisphosphoglycerate-dependent phosphoglycerate mutase: FCN77_01090, FCN77_04055.
* Toluate <=> cis-1,2-Dihydroxy-4-methylcyclohexa-3,5-diene-1-carboxylate. Toluate + Oxygen + NADPH + H+ <=> cis-1,2-Dihydroxy-4-methylcyclohexa-3,5-diene-1-carboxylate + NADP+ (R05291, EC 1.14.12.-). Catalysed by benzoate/toluate 1,2-dioxygenase subunit alpha: benA; benzoate/toluate 1,2-dioxygenase subunit beta: benB; benzoate/toluate 1,2-dioxygenase reductase component: FCN77_12605.
* cis-1,2-Dihydroxy-4-methylcyclohexa-3,5-diene-1-carboxylate <=> 4-Methylcatechol. cis-1,2-Dihydroxy-4-methylcyclohexa-3,5-diene-1-carboxylate + NADP+ <=> 4-Methylcatechol + CO2 + NADPH + H+ (R05293, EC 1.3.1.67). Catalysed by dihydroxycyclohexadiene carboxylate dehydrogenase: FCN77_12600.
* 2,5-Dihydroxybenzoate <=> Maleylpyruvate. 2,5-Dihydroxybenzoate + Oxygen <=> Maleylpyruvate (R02656, EC 1.13.11.4). Catalysed by gentisate 1,2-dioxygenase: FCN77_11225.
* 3-Fumarylpyruvate <=> Fumarate + Pyruvate. 3-Fumarylpyruvate + H2O <=> Fumarate + Pyruvate (R01085, EC 3.7.1.5). Catalysed by acylpyruvate hydrolase: FCN77_11220.
* 3,4-Dihydroxybenzoate <=> 3-Carboxy-cis,cis-muconate. 3,4-Dihydroxybenzoate + Oxygen <=> 3-Carboxy-cis,cis-muconate (R01631, EC 1.13.11.3). Catalysed by protocatechuate 3,4-dioxygenase, alpha subunit: pcaG (FCN77_25300); protocatechuate 3,4-dioxygenase, beta subunit: pcaH (FCN77_25305).
* Benzoate <=> (1R,6S)-1,6-Dihydroxycyclohexa-2,4-diene-1-carboxylate. Benzoate + NADPH + H+ + Oxygen <=> (1R,6S)-1,6-Dihydroxycyclohexa-2,4-diene-1-carboxylate + NADP+ (R05622, EC 1.14.12.10). Catalysed by benzoate/toluate 1,2-dioxygenase subunit alpha: benA; benzoate/toluate 1,2-dioxygenase subunit beta: benB; benzoate/toluate 1,2-dioxygenase reductase component: FCN77_12605.
* Formaldehyde <=> Formate. Formaldehyde + NAD+ + H2O <=> Formate + NADH + H+ (R00604, EC 1.2.1.46). Catalysed by glutathione-independent formaldehyde dehydrogenase: fdhA (FCN77_03230).
* 2-Oxohept-3-enedioate <=> 2,4-Dihydroxyhept-2-enedioate. 2-Oxohept-3-enedioate + H2O <=> 2,4-Dihydroxyhept-2-enedioate (R04132, EC 4.2.1.-). Catalysed by 2-oxo-hept-3-ene-1,7-dioate hydratase: hpaH (FCN77_22225).
* Urate <=> 5-Hydroxyisourate. Urate + Oxygen + H2O <=> 5-Hydroxyisourate + Hydrogen peroxide (R02106, EC 1.7.3.3). Catalysed by urate oxidase: pucL (FCN77_21600).
* 5-Hydroxyisourate <=> 5-Hydroxy-2-oxo-4-ureido-2,5-dihydro-1H-imidazole-5-carboxylate. 5-Hydroxyisourate + H2O <=> 5-Hydroxy-2-oxo-4-ureido-2,5-dihydro-1H-imidazole-5-carboxylate (R06601, EC 3.5.2.17). Catalysed by 5-hydroxyisourate hydrolase: uraH (FCN77_23535).
* (S)-Allantoin <=> Allantoate. (S)-Allantoin + H2O <=> Allantoate (R02425, EC 3.5.2.5). Catalysed by allantoinase: allB (FCN77_22860).
* Urea <=> HCO3- + Ammonia. Urea + 2 H2O <=> HCO3- + 2 Ammonia (R13420, EC 3.5.1.5). Catalysed by urease subunit alpha: ureC (FCN77_01305).
* 1,3,7-Trimethyluric acid <=> 3,6,8-Trimethylallantoin. 1,3,7-Trimethyluric acid + Oxygen + 2 H2O <=> 3,6,8-Trimethylallantoin + CO2 + Hydrogen peroxide (R07981, EC 1.7.3.3). Catalysed by urate oxidase: pucL.
* O-Succinyl-L-homoserine + Hydrogen sulfide <=> L-Homocysteine + Succinate (R01288, EC 2.5.1.48). Catalysed by cystathionine gamma-synthase: FCN77_19445.
* 3-Oxoadipate <=> 2-Maleylacetate. 3-Oxoadipate + NAD+ <=> 2-Maleylacetate + NADH + H+ (R02988, EC 1.3.1.32). Catalysed by maleylacetate reductase: FCN77_11040.
* 3-Oxoadipate <=> 2-Maleylacetate. 3-Oxoadipate + NADP+ <=> 2-Maleylacetate + NADPH + H+ (R02989, EC 1.3.1.32). Catalysed by maleylacetate reductase: FCN77_11040.
* Thiosulfate <=> Sulfite. Thiosulfate + Cyanide ion <=> Sulfite + Thiocyanate (R01931, EC 2.8.1.1). Catalysed by thiosulfate/3-mercaptopyruvate sulfurtransferase: FCN77_09290.
* Parapyruvate <=> Pyruvate. Parapyruvate <=> 2 Pyruvate (R00008, EC 4.1.3.17). Catalysed by 4-hydroxy-4-methyl-2-oxoglutarate aldolase: ligK (FCN77_22490).
* D-Glucose 1-phosphate <=> UDP-glucose. UTP + D-Glucose 1-phosphate <=> Diphosphate + UDP-glucose (R00289, EC 2.7.7.9). Catalysed by UTP--glucose-1-phosphate uridylyltransferase: galU (FCN77_18450), galU (FCN77_20265).
* 4-Carboxy-4-hydroxy-2-oxoadipate <=> Pyruvate + Oxaloacetate. 4-Carboxy-4-hydroxy-2-oxoadipate <=> Oxaloacetate + Pyruvate (R00350, EC 4.1.3.17). Catalysed by 4-hydroxy-4-methyl-2-oxoglutarate aldolase: ligK.
* O-Phospho-L-serine <=> L-Serine. O-Phospho-L-serine + H2O <=> L-Serine + Orthophosphate (R00582, EC 3.1.3.3). Catalysed by phosphoserine phosphatase: serB (FCN77_13915).
* Ethanol <=> Acetaldehyde. Ethanol + NADP+ <=> Acetaldehyde + NADPH + H+ (R00746, EC 1.1.1.2). Catalysed by alcohol dehydrogenase (NADP+): FCN77_01400.
* D-Fructose 1-phosphate <=> Glycerone phosphate. D-Fructose 1-phosphate <=> Glycerone phosphate + D-Glyceraldehyde (R02568, EC 4.1.2.13). Catalysed by fructose-bisphosphate aldolase, class II: fbaA.
* alpha-D-Glucose <=> beta-D-Glucose (R01602, EC 5.1.3.3). Catalysed by aldose 1-epimerase: FCN77_06770.
* 3D-3,5/4-Trihydroxycyclohexane-1,2-dione <=> 5-Deoxy-D-glucuronate. 3D-3,5/4-Trihydroxycyclohexane-1,2-dione + H2O <=> 5-Deoxy-D-glucuronate (R08603, EC 3.7.1.22). Catalysed by 3D-(3,5/4)-trihydroxycyclohexane-1,2-dione acylhydrolase (decyclizing): iolD (FCN77_04585).
* 2-Deoxy-5-keto-D-gluconic acid <=> 2-Deoxy-5-keto-D-gluconic acid 6-phosphate. 2-Deoxy-5-keto-D-gluconic acid + ATP <=> 2-Deoxy-5-keto-D-gluconic acid 6-phosphate + ADP (R05661, EC 2.7.1.92). Catalysed by 5-dehydro-2-deoxygluconokinase: iolC (FCN77_04575).
* Benzoyl phosphate <=> Benzoate. Benzoyl phosphate + H2O <=> Benzoate + Orthophosphate (R01421, EC 3.6.1.7). Catalysed by acylphosphatase: FCN77_05060.
* D-Glucuronate <=> D-Fructuronate (R01482, EC 5.3.1.12). Catalysed by glucuronate isomerase: uxaC.
* L-Homoserine <=> O-Phospho-L-homoserine. ATP + L-Homoserine <=> ADP + O-Phospho-L-homoserine (R01771, EC 2.7.1.39). Catalysed by homoserine kinase: FCN77_17055.
* O-Phospho-L-homoserine <=> L-Threonine. O-Phospho-L-homoserine + H2O <=> L-Threonine + Orthophosphate (R01466, EC 4.2.3.1). Catalysed by threonine synthase: FCN77_17060.
* L-Rhamnose <=> L-Rhamnulose (R02437, EC 5.3.1.14). Catalysed by L-rhamnose isomerase / sugar isomerase: rhaI (FCN77_20970).
* 4-Hydroxyphenylacetate <=> 3,4-Dihydroxyphenylacetate. 4-Hydroxyphenylacetate + Oxygen + NADH + H+ <=> 3,4-Dihydroxyphenylacetate + NAD+ + H2O (R02698, EC 1.14.14.9). Catalysed by 4-hydroxyphenylacetate 3-monooxygenase: hpaB (FCN77_16785); flavin reductase (NADH): hpaC (FCN77_09790), FCN77_23145.
* meso-2,6-Diaminoheptanedioate <=> L-Lysine. meso-2,6-Diaminoheptanedioate <=> L-Lysine + CO2 (R00451, EC 4.1.1.20). Catalysed by diaminopimelate decarboxylase: lysA (FCN77_17070).
* 2-Carboxy-2,5-dihydro-5-oxofuran-2-acetate <=> 3-Carboxy-cis,cis-muconate (R03307, EC 5.5.1.2). Catalysed by 3-carboxy-cis,cis-muconate cycloisomerase: FCN77_25295.
* 2-Carboxy-2,5-dihydro-5-oxofuran-2-acetate <=> 2-Oxo-2,3-dihydrofuran-5-acetate. 2-Carboxy-2,5-dihydro-5-oxofuran-2-acetate <=> 2-Oxo-2,3-dihydrofuran-5-acetate + CO2 (R03470, EC 4.1.1.44). Catalysed by 4-carboxymuconolactone decarboxylase: FCN77_01390, pcaC (FCN77_25285).
* D-Allose 6-phosphate <=> D-Allulose 6-phosphate (R09030, EC 5.3.1.6). Catalysed by ribose 5-phosphate isomerase B: FCN77_04900, FCN77_15865.
* (2E)-5-Methylhexa-2,4-dienoyl-CoA <=> 3-Hydroxy-5-methylhex-4-enoyl-CoA. (2E)-5-Methylhexa-2,4-dienoyl-CoA + H2O <=> 3-Hydroxy-5-methylhex-4-enoyl-CoA (R08093, EC 4.2.1.17). Catalysed by enoyl-CoA hydratase: FCN77_02690.
* 2-Chloromaleylacetate <=> 2-Maleylacetate. 2-Chloromaleylacetate + NADH <=> 2-Maleylacetate + NAD+ + Cl- (R05355, EC 1.3.1.32). Catalysed by maleylacetate reductase: FCN77_11040.
* O-Phospho-L-serine <=> 3-Phosphonooxypyruvate. O-Phospho-L-serine + 2-Oxoglutarate <=> 3-Phosphonooxypyruvate + L-Glutamate (R04173, EC 2.6.1.52). Catalysed by phosphoserine aminotransferase: FCN77_04430.
* Protoanemonin <=> cis-Acetylacrylate. Protoanemonin + H2O <=> cis-Acetylacrylate (R05510, EC 3.1.1.45). Catalysed by carboxymethylenebutenolidase: FCN77_03425, FCN77_15405.
* 2-Bromomaleylacetate <=> 2-Maleylacetate. 2-Bromomaleylacetate + NADH + H+ <=> 2-Maleylacetate + NAD+ + Bromide (R07781, EC 1.3.1.32). Catalysed by maleylacetate reductase: FCN77_11040.
* 2,3,4,5-Tetrahydrodipicolinate <=> N-Succinyl-2-L-amino-6-oxoheptanedioate. Succinyl-CoA + 2,3,4,5-Tetrahydrodipicolinate + H2O <=> CoA + N-Succinyl-2-L-amino-6-oxoheptanedioate (R04365, EC 2.3.1.117). Catalysed by 2,3,4,5-tetrahydropyridine-2,6-dicarboxylate N-succinyltransferase: dapD (FCN77_18010).
* cis-4-Carboxymethylenebut-2-en-4-olide <=> 2-Maleylacetate. cis-4-Carboxymethylenebut-2-en-4-olide + H2O <=> 2-Maleylacetate (R03893, EC 3.1.1.45). Catalysed by carboxymethylenebutenolidase: FCN77_03425, FCN77_15405.
* 4-Chlorocatechol <=> 3-Chloro-cis,cis-muconate. 4-Chlorocatechol + Oxygen <=> 3-Chloro-cis,cis-muconate (R04258, EC 1.13.11.1). Catalysed by catechol 1,2-dioxygenase: catA.
* cis-2-Chloro-4-carboxymethylenebut-2-en-1,4-olide <=> 2-Chloromaleylacetate. cis-2-Chloro-4-carboxymethylenebut-2-en-1,4-olide + H2O <=> 2-Chloromaleylacetate (R05511, EC 3.1.1.45). Catalysed by carboxymethylenebutenolidase: FCN77_03425, FCN77_15405.
* trans-4-Carboxymethylenebut-2-en-4-olide <=> 2-Maleylacetate. trans-4-Carboxymethylenebut-2-en-4-olide + H2O <=> 2-Maleylacetate (R06838, EC 3.1.1.45). Catalysed by carboxymethylenebutenolidase: FCN77_03425, FCN77_15405.
* 2,5-Dichloro-carboxymethylenebut-2-en-4-olide <=> 2,5-Dichloro-4-oxohex-2-enedioate. 2,5-Dichloro-carboxymethylenebut-2-en-4-olide + H2O <=> 2,5-Dichloro-4-oxohex-2-enedioate (R06835, EC 3.1.1.45). Catalysed by carboxymethylenebutenolidase: FCN77_03425, FCN77_15405.
* 2,5-Dichloro-4-oxohex-2-enedioate <=> 2-Chloro-3-oxoadipate. 2,5-Dichloro-4-oxohex-2-enedioate + 2 NADH + 2 H+ <=> 2-Chloro-3-oxoadipate + Hydrochloric acid + 2 NAD+ (R06848, EC 1.3.1.32). Catalysed by maleylacetate reductase: FCN77_11040.
* 2-Fluorobenzoate <=> 2-Fluorocyclohexadiene-cis,cis-1,2-diol-1-carboxylate. 2-Fluorobenzoate + NADH + H+ + Oxygen <=> 2-Fluorocyclohexadiene-cis,cis-1,2-diol-1-carboxylate + NAD+ (R08100, EC 1.14.12.10). Catalysed by benzoate/toluate 1,2-dioxygenase subunit alpha: benA; benzoate/toluate 1,2-dioxygenase subunit beta: benB; benzoate/toluate 1,2-dioxygenase reductase component: FCN77_12605.
* 2-Fluorobenzoate <=> 6-Fluorocyclohexadiene-cis,cis-1,2-diol-1-carboxylate. 2-Fluorobenzoate + NADH + H+ + Oxygen <=> 6-Fluorocyclohexadiene-cis,cis-1,2-diol-1-carboxylate + NAD+ (R08101, EC 1.14.12.10). Catalysed by benzoate/toluate 1,2-dioxygenase subunit alpha: benA; benzoate/toluate 1,2-dioxygenase subunit beta: benB; benzoate/toluate 1,2-dioxygenase reductase component: FCN77_12605.
* 3-Fluorocatechol <=> 2-Fluoro-cis,cis-muconate. 3-Fluorocatechol + Oxygen <=> 2-Fluoro-cis,cis-muconate (R08114, EC 1.13.11.1). Catalysed by catechol 1,2-dioxygenase: catA.
* 5-Fluoromuconolactone <=> 2-Maleylacetate. 5-Fluoromuconolactone + H2O <=> 2-Maleylacetate + Hydrofluoric acid (R08120, EC 3.1.1.45). Catalysed by carboxymethylenebutenolidase: FCN77_03425, FCN77_15405.
* 4-Fluorocatechol <=> 3-Fluoro-cis,cis-muconate. 4-Fluorocatechol + Oxygen <=> 3-Fluoro-cis,cis-muconate (R08115, EC 1.13.11.1). Catalysed by catechol 1,2-dioxygenase: catA.
* 4-Fluoromuconolactone <=> 2-Maleylacetate. 4-Fluoromuconolactone + H2O <=> 2-Maleylacetate + Hydrofluoric acid (R08121, EC 3.1.1.45). Catalysed by carboxymethylenebutenolidase: FCN77_03425, FCN77_15405.
* 3-Fluorobenzoate <=> 3-Fluorocyclohexadiene-cis,cis-1,2-diol-1-carboxylate. 3-Fluorobenzoate + NADH + Oxygen + H+ <=> 3-Fluorocyclohexadiene-cis,cis-1,2-diol-1-carboxylate + NAD+ (R08108, EC 1.14.12.10). Catalysed by benzoate/toluate 1,2-dioxygenase subunit alpha: benA; benzoate/toluate 1,2-dioxygenase subunit beta: benB; benzoate/toluate 1,2-dioxygenase reductase component: FCN77_12605.
* 3-Fluorocyclohexadiene-cis,cis-1,2-diol-1-carboxylate <=> 3-Fluorocatechol. 3-Fluorocyclohexadiene-cis,cis-1,2-diol-1-carboxylate + NAD+ <=> 3-Fluorocatechol + NADH + CO2 + H+ (R08111, EC 1.3.1.25). Catalysed by dihydroxycyclohexadiene carboxylate dehydrogenase: FCN77_12600.
* 3-Fluorobenzoate <=> 5-Fluorocyclohexadiene-cis,cis-1,2-diol-1-carboxylate. 3-Fluorobenzoate + NADH + H+ + Oxygen <=> 5-Fluorocyclohexadiene-cis,cis-1,2-diol-1-carboxylate + NAD+ (R08109, EC 1.14.12.10). Catalysed by benzoate/toluate 1,2-dioxygenase subunit alpha: benA; benzoate/toluate 1,2-dioxygenase subunit beta: benB; benzoate/toluate 1,2-dioxygenase reductase component: FCN77_12605.
* 5-Fluorocyclohexadiene-cis,cis-1,2-diol-1-carboxylate <=> 4-Fluorocatechol. 5-Fluorocyclohexadiene-cis,cis-1,2-diol-1-carboxylate + NAD+ <=> 4-Fluorocatechol + NADH + CO2 + H+ (R08112, EC 1.3.1.25). Catalysed by dihydroxycyclohexadiene carboxylate dehydrogenase: FCN77_12600.
* 4-Fluorobenzoate <=> 4-Fluorocyclohexadiene-cis,cis-1,2-diol-1-carboxylate. 4-Fluorobenzoate + NADH + H+ + Oxygen <=> 4-Fluorocyclohexadiene-cis,cis-1,2-diol-1-carboxylate + NAD+ (R08110, EC 1.14.12.10). Catalysed by benzoate/toluate 1,2-dioxygenase subunit alpha: benA; benzoate/toluate 1,2-dioxygenase subunit beta: benB; benzoate/toluate 1,2-dioxygenase reductase component: FCN77_12605.
* 4-Fluorocyclohexadiene-cis,cis-1,2-diol-1-carboxylate <=> 4-Fluorocatechol. 4-Fluorocyclohexadiene-cis,cis-1,2-diol-1-carboxylate + NAD+ <=> 4-Fluorocatechol + NADH + CO2 + H+ (R08113, EC 1.3.1.25). Catalysed by dihydroxycyclohexadiene carboxylate dehydrogenase: FCN77_12600.
* L-Fucono-1,5-lactone <=> L-Fuconate. L-Fucono-1,5-lactone + H2O <=> L-Fuconate (R10689, EC 3.1.1.120). Catalysed by L-fucono-1,5-lactonase: FCN77_23065.
* Tetrachlorocatechol <=> Tetrachloro-cis,cis-muconate. Tetrachlorocatechol + Oxygen <=> Tetrachloro-cis,cis-muconate (R09134, EC 1.13.11.1). Catalysed by catechol 1,2-dioxygenase: catA.
* 2,3,5-Trichlorodienelactone <=> 2,3,5-Trichloromaleylacetate. 2,3,5-Trichlorodienelactone + H2O <=> 2,3,5-Trichloromaleylacetate (R09136, EC 3.1.1.45). Catalysed by carboxymethylenebutenolidase: FCN77_03425, FCN77_15405.
* 2,3,5-Trichloromaleylacetate <=> 2,4-Dichloro-3-oxoadipate. 2,3,5-Trichloromaleylacetate + 2 NADH + 2 H+ <=> 2,4-Dichloro-3-oxoadipate + 2 NAD+ + Hydrochloric acid (R09137, EC 1.3.1.32). Catalysed by maleylacetate reductase: FCN77_11040.
* 2,3,5-Trichloromaleylacetate <=> 2,4-Dichloro-3-oxoadipate. 2,3,5-Trichloromaleylacetate + 2 NADPH + 2 H+ <=> 2,4-Dichloro-3-oxoadipate + 2 NADP+ + Hydrochloric acid (R09138, EC 1.3.1.32). Catalysed by maleylacetate reductase: FCN77_11040.
* 3-Chloro-2-methyldienelactone <=> 3-Chloro-2-methylmaleylacetate. 3-Chloro-2-methyldienelactone + H2O <=> 3-Chloro-2-methylmaleylacetate (R09220, EC 3.1.1.45). Catalysed by carboxymethylenebutenolidase: FCN77_03425, FCN77_15405.
* 2-Chloro-5-methyl-cis-dienelactone <=> 2-Chloro-5-methylmaleylacetate. 2-Chloro-5-methyl-cis-dienelactone + H2O <=> 2-Chloro-5-methylmaleylacetate (R09222, EC 3.1.1.45). Catalysed by carboxymethylenebutenolidase: FCN77_03425, FCN77_15405.
* 2-Chloro-5-methylmaleylacetate <=> 5-Methylmaleylacetate. 2-Chloro-5-methylmaleylacetate + NADH + H+ <=> 5-Methylmaleylacetate + NAD+ + Hydrochloric acid (R09223, EC 1.3.1.32). Catalysed by maleylacetate reductase: FCN77_11040.
* 5-Methylmaleylacetate <=> 2-Methyl-3-oxoadipate. 5-Methylmaleylacetate + NADH + H+ <=> 2-Methyl-3-oxoadipate + NAD+ (R09224, EC 1.3.1.32). Catalysed by maleylacetate reductase: FCN77_11040.
* 3,3'-Bipyridine-2,2',5,5',6,6'-hexol <=> Blue pigment. 3,3'-Bipyridine-2,2',5,5',6,6'-hexol + NAD+ <=> Blue pigment + NADH + H+ (R10131, EC 1.1.1.328). Catalysed by nicotine blue oxidoreductase: FCN77_21535.
* 3,3'-Bipyridine-2,2',5,5',6,6'-hexol <=> Blue pigment. 3,3'-Bipyridine-2,2',5,5',6,6'-hexol + NADP+ <=> Blue pigment + NADPH + H+ (R10132, EC 1.1.1.328). Catalysed by nicotine blue oxidoreductase: FCN77_21535.

[Other genes on the map]
* prpB (FCN77_08595): methylisocitrate lyase [K03417; EC 4.1.3.30]

The pathway described above: Microbial metabolism in diverse environments - Arthrobacter sp. 24S4-2
KEGG pathway artz01120

[Modules complete in this genome]
* Formaldehyde assimilation, ribulose monophosphate pathway (M00345)
* Pentose phosphate pathway, non-oxidative phase, fructose-6P => ribose-5P (M00007)
* Assimilatory nitrate reduction, nitrate => ammonia (M00531)
* Benzoate degradation, benzoate => catechol / methylbenzoate => methylcatechol (M00551)
* Phosphate acetyltransferase-acetate kinase pathway, acetyl-CoA => acetate (M00579)
* Methylcitrate cycle (M00982)
